329854.0 (lanl/friendlyNets): glycine biosynthesis II
Organism: Bacteroides intestinalis
3 reactions.
The model file names no subsystems; reactions are grouped by the subsystem or pathway that their identifiers have in BiGG, VMH, KEGG or MetaCyc, so a group may be only a fragment of its pathway.

1. RXN-8629, EC 1.8.1.4
   DIHYDROLIPOYL-GCVH + NAD → PROTEIN-LIPOYLLYSINE + NADH + H+  (cytosol)

2. glycine:H-protein-lipoyllysine oxidoreductase (decarboxylating, acceptor-amino-methylating), EC 1.4.4.2
   Glycine + H+ + PROTEIN-LIPOYLLYSINE → CO2 + AMINOMETHYLDIHYDROLIPOYL-GCVH  (cytosol)

3. [protein]-8-S-aminomethyldihydrolipoyllysine:tetrahydrofolate aminomethyltransferase (ammonia-forming), EC 2.1.2.10
   AMINOMETHYLDIHYDROLIPOYL-GCVH + Tetrahydrofolate → NH3 + 5-10-Methylenetetrahydrofolate + DIHYDROLIPOYL-GCVH  (cytosol)